Purine and Pyrimidine Biosynthesis in Escherichia coli str. K-12 substr. MG1655
Subsystem of Saccha (anicetdji/metabolic-modelling), a genome-scale metabolic model of Escherichia coli str. K-12 substr. MG1655. It holds 29 reactions and 25 genes.
The model file names no subsystems; reactions are grouped by the subsystem or pathway that their identifiers have in BiGG, VMH, KEGG or MetaCyc, so a group may be only a fragment of its pathway.

reaction | equation | compartment | EC | gene rule | PMID
Phosphoribosylaminoimidazole carboxylase (mutase rxn) | 5-amino-1-(5-phospho-D-ribosyl)imidazole-4-carboxylate <-> 5-phosphoribosyl-5-carboxyaminoimidazole | cytosol | 5.4.99.18 | purE | -
Aspartate carbamoyltransferase | L-Aspartate + Carbamoyl phosphate -> N-Carbamoyl-L-aspartate + H+ + Phosphate | cytosol | 2.1.3.2 | (pyrI and pyrB) or pyrB | -
Dihydroorotase | (S)-Dihydroorotate + H2O <-> N-Carbamoyl-L-aspartate + H+ | cytosol | 3.5.2.3 | pyrC | -
CTP synthase (glutamine) | ATP + L-Glutamine + H2O + UTP -> ADP + CTP + L-Glutamate + 2 H+ + Phosphate | cytosol | 6.3.4.2 | pyrG | -
Dihydoorotic acid dehydrogenase (quinone8) | (S)-Dihydroorotate + Ubiquinone-8 -> Orotate + Ubiquinol-8 | cytosol | - | pyrD | -
Orotate phosphoribosyltransferase | Orotidine 5'-phosphate + Diphosphate <-> Orotate + 5-Phospho-alpha-D-ribose 1-diphosphate | cytosol | 2.4.2.10 | pyrE | -
Glutamine phosphoribosyldiphosphate amidotransferase | L-Glutamine + H2O + 5-Phospho-alpha-D-ribose 1-diphosphate -> L-Glutamate + Diphosphate + 5-Phospho-beta-D-ribosylamine | cytosol | 2.4.2.14 | purF | -
Phosphoribosylglycinamide synthase | ATP + Glycine + 5-Phospho-beta-D-ribosylamine <-> ADP + N1-(5-Phospho-D-ribosyl)glycinamide + H+ + Phosphate | cytosol | 6.3.4.13 | purD | -
Phosphoribosylglycinamide formyltransferase | 10-Formyltetrahydrofolate + N1-(5-Phospho-D-ribosyl)glycinamide <-> N2-Formyl-N1-(5-phospho-D-ribosyl)glycinamide + H+ + 5,6,7,8-Tetrahydrofolate | cytosol | 2.1.2.2 | purN | -
Phosphoribosylformylglycinamidine synthase | ATP + N2-Formyl-N1-(5-phospho-D-ribosyl)glycinamide + L-Glutamine + H2O -> ADP + 2-(Formamido)-N1-(5-phospho-D-ribosyl)acetamidine + L-Glutamate + H+ + Phosphate | cytosol | 6.3.5.3 | purL | -
Phosphoribosylaminoimidazole synthase | ATP + 2-(Formamido)-N1-(5-phospho-D-ribosyl)acetamidine -> ADP + 5-amino-1-(5-phospho-D-ribosyl)imidazole + 2 H+ + Phosphate | cytosol | 6.3.3.1 | purM | -
Phosphoribosylaminoimidazole carboxylase | 5-amino-1-(5-phospho-D-ribosyl)imidazole + ATP + Bicarbonate -> 5-phosphoribosyl-5-carboxyaminoimidazole + ADP + H+ + Phosphate | cytosol | 6.3.4.18 | purK | -
Phosphoribosylaminoimidazolecarboxamide formyltransferase | 10-Formyltetrahydrofolate + 5-Amino-1-(5-Phospho-D-ribosyl)imidazole-4-carboxamide <-> 5-Formamido-1-(5-phospho-D-ribosyl)imidazole-4-carboxamide + 5,6,7,8-Tetrahydrofolate | cytosol | 2.1.2.3 | purH | -
IMP cyclohydrolase | H2O + IMP <-> 5-Formamido-1-(5-phospho-D-ribosyl)imidazole-4-carboxamide | cytosol | 2.1.2.3, 3.5.4.10 | purH | -
GAR transformylase-T | ATP + Formate + N1-(5-Phospho-D-ribosyl)glycinamide -> ADP + N2-Formyl-N1-(5-phospho-D-ribosyl)glycinamide + H+ + Phosphate | cytosol | 2.1.2, 2.1.2.- | purT | -
Dihydroorotic acid (menaquinone-8) | (S)-Dihydroorotate + Menaquinone 8 -> Menaquinol 8 + Orotate | cytosol | - | pyrD | -
Orotidine-5'-phosphate decarboxylase | H+ + Orotidine 5'-phosphate -> CO2 + UMP | cytosol | 4.1.1.23 | pyrF | -
Purine Nucleoside Phorphoramidase | GMP-N-?-(N-?-acetyl lysine methyl ester) 5'-phosphoramidate + H2O -> GMP + N-?-acetyl lysine methyl ester | cytosol | - | hinT | -
GMP reductase | GMP + 2 H+ + NADPH -> IMP + NADP+ + Ammonium | cytosol | 1.7.1.7 | guaC | -
Adenylosuccinate synthase | L-Aspartate + GTP + IMP -> N6-(1,2-Dicarboxyethyl)-AMP + GDP + 2 H+ + Phosphate | cytosol | 6.3.4.4 | purA | -
Adenylsuccinate lyase | N6-(1,2-Dicarboxyethyl)-AMP <-> AMP + Fumarate | cytosol | 4.3.2.2 | purB | -
Adenylosuccinate lyase | (S)-2-[5-Amino-1-(5-phospho-D-ribosyl)imidazole-4-carboxamido]succinate <-> 5-Amino-1-(5-Phospho-D-ribosyl)imidazole-4-carboxamide + Fumarate | cytosol | 4.3.2.2 | purB | -
Fumarate dependent DHORD | (S)-Dihydroorotate + Fumarate -> Orotate + Succinate | cytosol | 1.3.98.1 | - | -
IMP dehydrogenase | H2O + IMP + NAD+ -> H+ + NADH + Xanthosine 5'-phosphate | cytosol | 1.1.1.205 | guaB | -
GMP synthase | ATP + Ammonium + Xanthosine 5'-phosphate -> AMP + GMP + 2 H+ + Diphosphate | cytosol | 6.3.5.2 | guaA | -
GMP synthase | ATP + L-Glutamine + H2O + Xanthosine 5'-phosphate -> AMP + L-Glutamate + GMP + 2 H+ + Diphosphate | cytosol | 6.3.5.2 | guaA | -
Phosphoribosylaminoimidazolesuccinocarboxamide synthase | 5-amino-1-(5-phospho-D-ribosyl)imidazole-4-carboxylate + L-Aspartate + ATP -> (S)-2-[5-Amino-1-(5-phospho-D-ribosyl)imidazole-4-carboxamido]succinate + ADP + H+ + Phosphate | cytosol | 6.3.2.6 | purC | -
Pseudouridine kinase | ATP + Pseudouridine -> ADP + H+ + Pseudouridine 5 phosphate | cytosol | - | psuK | -
YUMP synthetase | Alpha-D-Ribose 5-phosphate + Uracil <-> H2O + Pseudouridine 5 phosphate | cytosol | - | psuG | -

Genes: purB, purA, purH, purK, purE, pyrI, pyrB, pyrG, pyrD, pyrC, purN, purT, purF, guaC, guaA, guaB, pyrF, pyrE, hinT, purD, purM, purC, purL, psuK, psuG